Cofactor and Prosthetic Group Biosynthesis in Escherichia coli (genome 562.50417)
Subsystem of BiGGr 562_50417, a genome-scale metabolic model of Escherichia coli (genome 562.50417). It holds 144 reactions and 131 genes.
The model file names no subsystems; reactions are grouped by the subsystem or pathway that their identifiers have in BiGG, VMH, KEGG or MetaCyc, so a group may be only a fragment of its pathway.

1. 3,4-Dihydroxy-2-butanone-4-phosphate synthase (DB4PS), EC 4.1.99.12
   D-ribulose 5-phosphate(2-) => (2S)-2-hydroxy-3-oxobutyl phosphate(2-) + formate + hydron  (cytosol)
   Genes: IFLNKPJJ_00748
   Rhea 18457

2. 5-amino-6-(5-phosphoribosylamino)uracil reductase (APRAUR), EC 1.1.1.193
   5-amino-6-(5-phospho-D-ribosylamino)uracil(2-) + hydron + NADPH(4-) => 5-amino-6-(5-phosphoribitylamino)uracil(2-) + NADP(3-)  (cytosol)
   Genes: IFLNKPJJ_03417
   Rhea 17845

3. pyrimidine phosphatase (PMDPHT), EC 3.1.3.-, 3.1.3.104
   5-amino-6-(5-phosphoribitylamino)uracil(2-) + H2O => 5-amino-6-(D-ribitylamino)uracil + phosphate  (cytosol)
   Genes: IFLNKPJJ_02973 or IFLNKPJJ_04483
   Rhea 25197

4. glutathione oxidoreductase (GTHOr), EC 1.8.1.7
   glutathione disulfide(2-) + hydron + NADPH(4-) <=> 2 glutathionate(1-) + NADP(3-)  (cytosol)
   Genes: IFLNKPJJ_00259
   Rhea 11740

5. formaldehyde glutathione ligase (spontaneous) (FALGTHLs), EC 4.4.1.22
   formaldehyde + glutathionate(1-) <=> S-(hydroxymethyl)glutathione(1-)  (cytosol)
   Genes: GAP
   Rhea 22488

6. formaldehyde dehydrogenase (FALDH2), EC 1.1.1, 1.1.1.284
   S-(hydroxymethyl)glutathione(1-) + NAD(1-) <=> S-formylglutathionate(1-) + hydron + NADH(2-)  (cytosol)
   Genes: IFLNKPJJ_03470
   Rhea 19985

7. S-Formylglutathione hydralase (SFGTHi), EC 3.1.2.12
   S-formylglutathionate(1-) + H2O => formate + glutathionate(1-) + hydron  (cytosol)
   Genes: IFLNKPJJ_01702 or IFLNKPJJ_03471
   Rhea 14961

8. coproporphyrinogen oxidase (O2 required) (CPPPGO), EC 1.3.3.3
   coproporphyrinogen III(4-) + 2 hydron + dioxygen => 2 CO2 + 2 H2O + protoporphyrinogen(2-)  (cytosol)
   Genes: IFLNKPJJ_01427
   Rhea 18257

9. protoporphyrinogen oxidase (aerobic) (PPPGO), EC 1.3.3.4
   1.5 dioxygen + protoporphyrinogen(2-) => 3 H2O + protoporphyrinate  (cytosol)
   Genes: IFLNKPJJ_04447

10. Ferrochelatase (FCLT), EC 4.99.1.1
   iron(2+) + protoporphyrinate => 2 hydron + ferroheme b(2-)  (cytosol)
   Genes: IFLNKPJJ_03357 or IFLNKPJJ_01432 or IFLNKPJJ_02764
   Rhea 22584

11. uroporphyrinogen decarboxylase (uroporphyrinogen III) (UPPDC1), EC 4.1.1.37
   4 hydron + uroporphyrinogen III(8-) => 4 CO2 + coproporphyrinogen III(4-)  (cytosol)
   Genes: IFLNKPJJ_04290
   Rhea 19865

12. Oxygen Independent coproporphyrinogen-III oxidase (CPPPGO2), EC 1.3.98.3, 1.3.99.22
   2 (S)-S-adenosyl-L-methionine + coproporphyrinogen III(4-) => 2 CO2 + 2 5'-deoxyadenosine + 2 L-methionine + protoporphyrinogen(2-)  (cytosol)
   Genes: IFLNKPJJ_04430

13. 5'-deoxyadenosine nuclosidase (5DOAN)
   5'-deoxyadenosine + H2O => 5-deoxy-D-ribose + adenine  (cytosol)
   Genes: IFLNKPJJ_03628

14. protoporphyrinogen oxidase (anaerobic) (PPPGO3), EC 1.3.3.4
   3 fumarate(2-) + protoporphyrinogen(2-) => protoporphyrinate + 3 succinate(2-)  (cytosol)
   Genes: IFLNKPJJ_04447

15. thiamine-phosphate diphosphorylase (TMPPP), EC 2.5.1.3
   4-amino-2-methyl-5-diphosphonatooxymethylpyrimidine(3-) + 4-methyl-5-(2-phosphonatooxyethyl)thiazole(2-) + hydron => diphosphate(3-) + thiamine(1+) monophosphate(2-)  (cytosol)
   Genes: IFLNKPJJ_04294
   Rhea 22328

16. (L-seryl)adenylate synthase (SERASr)
   ATP(4-) + hydron + L-serine <=> diphosphate(3-) + L-seryl-AMP  (cytosol)
   Genes: IFLNKPJJ_03275
   Rhea 28570

17. enterochelin synthase (ENTCS)
   3 2,3-dihydroxybenzoyl 5'-adenylate(1-) + 3 L-seryl-AMP => 6 adenosine 5'-monophosphate(2-) + enterobactin + 9 hydron  (cytosol)
   Genes: IFLNKPJJ_03279
   Rhea 28566

18. phosphopantothenoylcysteine decarboxylase (PPCDC), EC 4.1.1.36
   N-[(R)-4-phosphonatopantothenoyl]-L-cysteinate(3-) + hydron => CO2 + D-pantetheine 4'-phosphate(2-)  (cytosol)
   Genes: IFLNKPJJ_00111
   Rhea 16793

19. pantetheine-phosphate adenylyltransferase (PTPATi), EC 2.7.7.3
   ATP(4-) + hydron + D-pantetheine 4'-phosphate(2-) => 3'-dephospho-CoA(2-) + diphosphate(3-)  (cytosol)
   Genes: IFLNKPJJ_00116
   Rhea 19801

20. dephospho-CoA kinase (DPCOAK), EC 2.7.1.24
   ATP(4-) + 3'-dephospho-CoA(2-) => ADP(3-) + coenzyme A(4-) + hydron  (cytosol)
   Genes: IFLNKPJJ_03686
   Rhea 18245

21. ThDP adenylyl transferase (ThDPAT), EC 2.7.7
   ADP(3-) + hydron + thiamine(1+) diphosphate(3-) => adenosine thiamine triphosphate(2-) + phosphate  (cytosol)
   Rhea 35243

22. o-succinylbenzoate-CoA ligase (SUCBZL), EC 6.2.1.26
   ATP(4-) + coenzyme A(4-) + 2-succinatobenzoate => adenosine 5'-monophosphate(2-) + diphosphate(3-) + 4-(2-carboxyphenyl)-4-oxobutanoyl-CoA(5-)  (cytosol)
   Genes: IFLNKPJJ_01589
   Rhea 17009

23. 1,4-dihydroxy-2-napthoyl-CoA synthase (DHNCOAS)
   hydron + 4-(2-carboxyphenyl)-4-oxobutanoyl-CoA(5-) => 1,4-dihydroxy-2-naphthoyl-CoA(4-) + H2O  (cytosol)
   Genes: IFLNKPJJ_01587
   Rhea 26562

24. 1,4-dihydroxy-2-napthoyl-CoA thioesterase (DHNCOAT)
   1,4-dihydroxy-2-naphthoyl-CoA(4-) + H2O => coenzyme A(4-) + 1,4-dihydroxy-2-naphthoate + hydron  (cytosol)
   Genes: IFLNKPJJ_02131
   Rhea 26309

25. 1,4-dihydroxy-2-naphthoate octaprenyltransferase (DHNAOT4), EC 2.5.1.74
   1,4-dihydroxy-2-naphthoate + hydron + all-trans-octaprenyl diphosphate(3-) => 2-demethylmenaquinol-8 + CO2 + diphosphate(3-)  (cytosol)
   Genes: IFLNKPJJ_04363
   Rhea 30099

26. S-adenosylmethione:2-demthylmenaquinole methyltransferase (menaquinone 8) (AMMQLT8), EC 2.1.1.163
   2-demethylmenaquinol-8 + (S)-S-adenosyl-L-methionine => S-adenosyl-L-homocysteine zwitterion + hydron + menaquinol-8  (cytosol)
   Genes: IFLNKPJJ_04463

27. nicotinamide-nucleotide adenylyltransferase (NMNAT), EC 2.7.7.1, 2.7.7.18
   ATP(4-) + hydron + NMN(-) => NAD(1-) + diphosphate(3-)  (cytosol)
   Genes: IFLNKPJJ_03799 or IFLNKPJJ_03220
   Rhea 21360

28. NAD kinase (NADK), EC 2.7.1.23
   ATP(4-) + NAD(1-) => ADP(3-) + hydron + NADP(3-)  (cytosol)
   Genes: IFLNKPJJ_01252
   Rhea 18629

29. 2,3-dihydro-2,3-dihydroxybenzoate dehydrogenase (DHBD), EC 1.3.1.28
   2,3-dihydroxy-2,3-dihydrobenzoate + NAD(1-) <=> 2,3-dihydroxybenzoate + hydron + NADH(2-)  (cytosol)
   Genes: IFLNKPJJ_03265

30. 2,3-dihydroxybenzoate adenylate synthase (DHBS), EC 2.7.7.58
   2,3-dihydroxybenzoate + ATP(4-) + hydron => 2,3-dihydroxybenzoyl 5'-adenylate(1-) + diphosphate(3-)  (cytosol)
   Genes: IFLNKPJJ_03267
   Rhea 20229

31. 1-deoxy-D-xylulose 5-phosphate synthase (DXPS), EC 2.2.1.7
   glyceraldehyde 3-phosphate(2-) + hydron + pyruvate => CO2 + 1-deoxy-D-xylulose 5-phosphate(2-)  (cytosol)
   Genes: IFLNKPJJ_03411

32. 1-deoxy-D-xylulose reductoisomerase (DXPRIi), EC 1.1.1.267
   1-deoxy-D-xylulose 5-phosphate(2-) + hydron + NADPH(4-) => 2-C-methyl-D-erythritol 4-phosphate(2-) + NADP(3-)  (cytosol)
   Genes: IFLNKPJJ_03616
   Rhea 13717

33. 2-C-methyl-D-erythritol 4-phosphate cytidylyltransferase (MEPCT), EC 2.7.7.60
   2-C-methyl-D-erythritol 4-phosphate(2-) + CTP(4-) + hydron => 4-CDP-2-C-methyl-D-erythritol(2-) + diphosphate(3-)  (cytosol)
   Genes: IFLNKPJJ_01137
   Rhea 13429

34. 4-(cytidine 5'-diphospho)-2-C-methyl-D-erythritol kinase (CDPMEK), EC 2.7.1.148
   4-CDP-2-C-methyl-D-erythritol(2-) + ATP(4-) => 4-CDP-2-C-methyl-D-erythritol 2-phosphate(4-) + ADP(3-) + hydron  (cytosol)
   Genes: IFLNKPJJ_02584
   Rhea 18437

35. 2-C-methyl-D-erythritol 2,4-cyclodiphosphate synthase (MECDPS), EC 4.6.1.12
   4-CDP-2-C-methyl-D-erythritol 2-phosphate(4-) => 2-C-methyl-D-erythritol 2,4-cyclic diphosphate(2-) + cytidine 5'-monophosphate(2-)  (cytosol)
   Genes: IFLNKPJJ_01138
   Rhea 23864

36. nicotinate-nucleotide diphosphorylase (carboxylating) (NNDPR), EC 2.4.2.19
   2 hydron + 5-O-phosphonato-alpha-D-ribofuranosyl diphosphate(5-) + quinolinate(2-) => CO2 + nicotinate D-ribonucleotide(2-) + diphosphate(3-)  (cytosol)
   Genes: IFLNKPJJ_03681
   Rhea 12733

37. Nicotinate-nucleotide dimethylbenzimidazole phosphoribosyltransferase (NNDMBRT), EC 2.4.2.21
   5,6-dimethylbenzimidazole + nicotinate D-ribonucleotide(2-) => alpha-ribazole 5'-phosphate(2-) + hydron + nicotinate  (cytosol)
   Genes: IFLNKPJJ_01840
   Rhea 11196

38. alpha-ribazole 5-phosphate phosphatase (RZ5PP), EC 3.1.3.73
   alpha-ribazole 5'-phosphate(2-) + H2O => phosphate + alpha-ribazole  (cytosol)
   Genes: IFLNKPJJ_03221
   Rhea 24456

39. Adenosylcobalamin 5'-phosphate synthase (ADOCBLS), EC 2.7.8.26
   adenosylcobinamide guanosyl diphosphate(1-) + alpha-ribazole => cobamamide + guanosine 5'-monophosphate(2-) + hydron  (cytosol)
   Genes: IFLNKPJJ_01839
   Rhea 16049

40. cob(I)alamin adenosyltransferase (CBLAT), EC 2.5.1.17
   ATP(4-) + cob(I)alamin(1-) + hydron <=> cobamamide + triphosphate(4-)  (cytosol)
   Genes: IFLNKPJJ_02523

41. Cobinamide adenyltransferase (CBIAT), EC 2.5.1.17
   ATP(4-) + cobinamide + hydron <=> adenosylcobinamide + triphosphate(4-)  (cytosol)
   Genes: IFLNKPJJ_02523

42. Adenosyl cobinamide kinase (ADOCBIK), EC 2.7.1.156
   adenosylcobinamide + ATP(4-) => adenosylcobinamide phosphate(1-) + ADP(3-) + hydron  (cytosol)
   Genes: IFLNKPJJ_01838
   Rhea 15769

43. Adenosyl cobinamide phosphate guanyltransferase (ACBIPGT), EC 2.7.7.62
   adenosylcobinamide phosphate(1-) + GTP(4-) + hydron => adenosylcobinamide guanosyl diphosphate(1-) + diphosphate(3-)  (cytosol)
   Genes: IFLNKPJJ_01838
   Rhea 22712

44. Octaprenyl-hydroxybenzoate decarboxylase (OPHBDC), EC 4.1.1.98
   4-hydroxy-3-octaprenylbenzoate + hydron => 2-octaprenylphenol + CO2  (cytosol)
   Genes: IFLNKPJJ_04454
   Rhea 27778

45. 2-Octaprenylphenol hydroxylase (anaerobic) (OPHHX3)
   2-octaprenylphenol + 2 ATP(4-) + 3 H2O + NAD(1-) => 3-(all-trans-octaprenyl)benzene-1,2-diol + 2 ADP(3-) + 3 hydron + NADH(2-) + 2 phosphate  (cytosol)

46. 2-octaprenyl-6-hydroxyphenol methylase (OHPHM), EC 2.1.1.222
   3-(all-trans-octaprenyl)benzene-1,2-diol + (S)-S-adenosyl-L-methionine => 2-methoxy-6-(all-trans-octaprenyl)phenol + S-adenosyl-L-homocysteine zwitterion + hydron  (cytosol)
   Genes: IFLNKPJJ_01623

47. 2-octaprenyl-6-methoxyphenol hydroxylase (NADPH) (OMPHHXy)
   2-methoxy-6-(all-trans-octaprenyl)phenol + hydron + NADPH(4-) + dioxygen => 6-methoxy-2-octaprenylhydroquinone + H2O + NADP(3-)  (cytosol)
   Genes: IFLNKPJJ_00954
   Rhea 29407

48. 2-Octaprenyl-6-methoxy-benzoquinol methylase (OMBZLM), EC 2.1.1.201
   6-methoxy-2-octaprenylhydroquinone + (S)-S-adenosyl-L-methionine => 5-methoxy-2-methyl-3-octaprenylhydroquinone + S-adenosyl-L-homocysteine zwitterion + hydron  (cytosol)
   Genes: IFLNKPJJ_04463

49. 2-Octaprenyl-3-methyl-6-methoxy-1,4-benzoquinol hydroxylase (anaerobic) (OMMBLHX3)
   5-methoxy-2-methyl-3-octaprenylhydroquinone + 2 ATP(4-) + 3 H2O + NAD(1-) => 3-demethylubiquinol-8 + 2 ADP(3-) + 3 hydron + NADH(2-) + 2 phosphate  (cytosol)

50. 3-Dimethylubiquinonol 3-methyltransferase (DMQMT), EC 2.1.1.64
   3-demethylubiquinol-8 + (S)-S-adenosyl-L-methionine => S-adenosyl-L-homocysteine zwitterion + hydron + ubiquinol-8  (cytosol)
   Genes: IFLNKPJJ_01623

51. 1-hydroxy-2-methyl-2-(E)-butenyl 4-diphosphate reductase (dmpp) (DMPPS), EC 1.17.1.2
   (2E)-4-hydroxy-3-methylbut-2-enyl diphosphate(3-) + hydron + NADH(2-) => prenyl diphosphate(3-) + H2O + NAD(1-)  (cytosol)
   Genes: IFLNKPJJ_03757

52. dimethylallyltranstransferase (DMATT), EC 2.5.1.1
   prenyl diphosphate(3-) + isopentenyl diphosphate(3-) => geranyl diphosphate(3-) + diphosphate(3-)  (cytosol)
   Genes: IFLNKPJJ_03410
   Rhea 22408

53. geranyltranstransferase (GRTT), EC 2.5.1.10
   geranyl diphosphate(3-) + isopentenyl diphosphate(3-) => 2-trans,6-trans-farnesyl diphosphate(3-) + diphosphate(3-)  (cytosol)
   Genes: IFLNKPJJ_03410
   Rhea 19361

54. Undecaprenyl diphosphate synthase (UDCPDPS), EC 2.5.1, 2.5.1.31, 2.5.1.
   2-trans,6-trans-farnesyl diphosphate(3-) + 8 isopentenyl diphosphate(3-) => 8 diphosphate(3-) + ditrans,polycis-undecaprenyl diphosphate(3-)  (cytosol)
   Genes: IFLNKPJJ_03615
   Rhea 27551

55. Octaprenyl pyrophosphate synthase (OCTDPS), EC 2.5.1.90
   2-trans,6-trans-farnesyl diphosphate(3-) + 5 isopentenyl diphosphate(3-) => all-trans-octaprenyl diphosphate(3-) + 5 diphosphate(3-)  (cytosol)
   Genes: IFLNKPJJ_00597
   Rhea 27798

56. Hydroxybenzoate octaprenyltransferase (HBZOPT), EC 2.5.1.39
   4-hydroxybenzoate + all-trans-octaprenyl diphosphate(3-) => 4-hydroxy-3-octaprenylbenzoate + diphosphate(3-)  (cytosol)
   Genes: IFLNKPJJ_04233
   Rhea 27782

57. isopentenyl-diphosphate D-isomerase (IPDDI), EC 5.3.3.2
   isopentenyl diphosphate(3-) <=> prenyl diphosphate(3-)  (cytosol)
   Genes: IFLNKPJJ_00973
   Rhea 23284

58. NAD nucleosidase (NADN), EC 3.2.2.5, 3.2.2.6, 3.5.1.-
   H2O + NAD(1-) => ADP-D-ribose(2-) + hydron + nicotinamide  (cytosol)
   Rhea 16301

59. 1-hydroxy-2-methyl-2-(E)-butenyl 4-diphosphate reductase (ipdp) (IPDPS), EC 1.17.1.2
   (2E)-4-hydroxy-3-methylbut-2-enyl diphosphate(3-) + hydron + NADH(2-) => H2O + isopentenyl diphosphate(3-) + NAD(1-)  (cytosol)
   Genes: IFLNKPJJ_03757

60. Pyridoxine 5'-phosphate synthase (PDX5PS)
   1-deoxy-D-xylulose 5-phosphate(2-) + NAD(1-) + 4-(phosphonatooxy)-L-threonine(2-) => CO2 + 2 H2O + hydron + NADH(2-) + pyridoxine 5'-phosphate(2-) + phosphate  (cytosol)
   Genes: IFLNKPJJ_01300 and IFLNKPJJ_03733

61. diaminohydroxyphosphoribosylaminopryrimidine deaminase (25drapp) (DHPPDA2), EC 3.5.4.26
   2,5-diamino-6-(1-D-ribosylamino)pyrimidin-4(3H)-one 5'-phosphate(2-) + H2O + hydron => 5-amino-6-(5-phospho-D-ribosylamino)uracil(2-) + ammonium  (cytosol)
   Genes: IFLNKPJJ_03417

62. aspartate 1-decarboxylase (ASP1DC), EC 4.1.1.11, 4.1.1.15
   L-aspartate(1-) + hydron => beta-alanine + CO2  (cytosol)
   Genes: IFLNKPJJ_03659
   Rhea 19497

63. pantothenate synthase (PANTS), EC 6.3.2.1
   beta-alanine + ATP(4-) + (R)-pantoate => adenosine 5'-monophosphate(2-) + hydron + (R)-pantothenate + diphosphate(3-)  (cytosol)
   Genes: IFLNKPJJ_03657
   Rhea 10912

64. Biotin sulfoxide reductase (BSORy), EC 1.-.-.-
   biotinate sulfoxide(1-) + hydron + NADPH(4-) => biotinate + H2O + NADP(3-)  (cytosol)
   Genes: IFLNKPJJ_00202
   Rhea 30535

65. NADP phosphatase (NADPPPS), EC 3.1.3.-, 3.1.3.1, 3.1.3.2
   H2O + NADP(3-) => NAD(1-) + phosphate  (cytosol)
   Rhea 28050

66. Erythrose 4-phosphate dehydrogenase (E4PD), EC 1.2.1.72
   D-erythrose 4-phosphate(2-) + H2O + NAD(1-) <=> 4-O-phosphonato-D-erythronate(3-) + 2 hydron + NADH(2-)  (cytosol)
   Genes: IFLNKPJJ_00935 or IFLNKPJJ_02046
   Rhea 12056

67. Erythronate 4-phosphate (4per) dehydrogenase (PERD), EC 1.1.1.290
   4-O-phosphonato-D-erythronate(3-) + NAD(1-) <=> hydron + NADH(2-) + (R)-3-hydroxy-2-oxo-4-(phosphonatoooxy)butanoate  (cytosol)
   Genes: IFLNKPJJ_01530
   Rhea 18829

68. Biotin sulfoxide reductase (BSORx)
   biotinate sulfoxide(1-) + hydron + NADH(2-) => biotinate + H2O + NAD(1-)  (cytosol)
   Genes: IFLNKPJJ_00202
   Rhea 30531

69. pyridoxine 5'-phosphate oxidase (anaerboic (PDX5PO2)
   NAD(1-) + pyridoxine 5'-phosphate(2-) => hydron + NADH(2-) + pyridoxal 5'-phosphate(2-)  (cytosol)

70. flavin reductase (FLVR), EC 1.5.1.30, 1.5.1.41
   hydron + NADPH(4-) + riboflavin => NADP(3-) + 1,5-dihydroriboflavin  (cytosol)
   Genes: IFLNKPJJ_04453 or (IFLNKPJJ_01121 and IFLNKPJJ_01122)
   Rhea 19377

71. dihydrofolate reductase (DHFR), EC 1.5.1.3
   dihydrofolate(2-) + hydron + NADPH(4-) <=> NADP(3-) + (6S)-5,6,7,8-tetrahydrofolate(2-)  (cytosol)
   Genes: IFLNKPJJ_02214 or IFLNKPJJ_03737
   Rhea 15009

72. 2-dehydropantoate 2-reductase (DPR), EC 1.1.1.169
   2-dehydropantoate + hydron + NADPH(4-) => NADP(3-) + (R)-pantoate  (cytosol)
   Genes: IFLNKPJJ_03406 or IFLNKPJJ_04521
   Rhea 16233

73. flavin reductase (NAD) (FLVRx), EC 1.5.1.36, 1.5.1.41
   hydron + NADH(2-) + riboflavin => NAD(1-) + 1,5-dihydroriboflavin  (cytosol)
   Genes: IFLNKPJJ_04453
   Rhea 31455

74. 7-cyano-7-deazaguanine reductase (CDGR), EC 1.7.1.13
   3 hydron + 2 NADPH(4-) + 7-cyano-7-deazaguanine => 2 NADP(3-) + 7-ammoniomethyl-7-deazaguanine  (cytosol)
   Genes: IFLNKPJJ_01091
   Rhea 13409

75. 7-deaza-7-carboxyguanine synthase (CDGS), EC 4.3.99.3
   5,6,7,8-tetrahydropterin-6-carboxylate + hydron => 7-carboxylato-7-deazaguanine + ammonium  (cytosol)
   Rhea 27974

76. 7-cyano-7-carbaguanine synthase (CCGS), EC 6.3.4.20
   ATP(4-) + 7-carboxylato-7-deazaguanine + ammonium => ADP(3-) + H2O + hydron + phosphate + 7-cyano-7-deazaguanine  (cytosol)
   Genes: IFLNKPJJ_03387
   Rhea 27982

77. Dihydromonapterin reductase (DHMPTR)
   7,8-dihydromonapterin + hydron + NADPH(4-) => NADP(3-) + tetrahydromonapterin  (cytosol)
   Genes: IFLNKPJJ_02214

78. 2-succinyl-5-enolpyruvyl-6-hydroxy-3-cyclohexene-1-carboxylate synthase (SEPHCHCS), EC 2.2.1.9
   2-oxoglutarate(2-) + hydron + isochorismate(2-) => (1R,2S,5S,6S)-2-(3-carboxylatopropanoyl)-5-[(1-carboxylatovinyl)oxy]-6-hydroxycyclohex-3-ene-1-carboxylate + CO2  (cytosol)
   Genes: IFLNKPJJ_01585
   Rhea 25593

79. 2-succinyl-6-hydroxy-2,4-cyclohexadiene 1-carboxylate synthase (SHCHCS3), EC 4.2.99.20
   (1R,2S,5S,6S)-2-(3-carboxylatopropanoyl)-5-[(1-carboxylatovinyl)oxy]-6-hydroxycyclohex-3-ene-1-carboxylate => (1R,6R)-2-(3-carboxylatopropanoyl)-6-hydroxycyclohexa-2,4-diene-1-carboxylate + pyruvate  (cytosol)
   Genes: IFLNKPJJ_01586
   Rhea 25597

80. O-succinylbenzoate-CoA synthase (SUCBZS), EC 4.2.1.113
   (1R,6R)-2-(3-carboxylatopropanoyl)-6-hydroxycyclohexa-2,4-diene-1-carboxylate => H2O + 2-succinatobenzoate  (cytosol)
   Genes: IFLNKPJJ_01588
   Rhea 10196

81. 2-Octaprenyl-3-methyl-6-methoxy-1,4-benzoquinol hydroxylase (NADPHl) (OMMBLHXy)
   5-methoxy-2-methyl-3-octaprenylhydroquinone + hydron + NADPH(4-) + dioxygen => 3-demethylubiquinol-8 + H2O + NADP(3-)  (cytosol)
   Genes: IFLNKPJJ_03196

82. 2-Octaprenylphenol hydroxylase (NADPH) (OPHHXy)
   2-octaprenylphenol + hydron + NADPH(4-) + dioxygen => 3-(all-trans-octaprenyl)benzene-1,2-diol + H2O + NADP(3-)  (cytosol)
   Genes: IFLNKPJJ_00955
   Rhea 27790

83. alanine transaminase (ALATA_L2)
   L-alanine + pyridoxal 5'-phosphate(2-) => pyridoxamine 5'-phosphate(1-) + pyruvate  (cytosol)
   Genes: IFLNKPJJ_02930 or IFLNKPJJ_01313
   Rhea 30023

84. pyridoxamine 5'-phosphate oxidase (PYAM5PO), EC 1.4.3.5
   H2O + dioxygen + pyridoxamine 5'-phosphate(1-) => hydrogen peroxide + ammonium + pyridoxal 5'-phosphate(2-)  (cytosol)
   Genes: IFLNKPJJ_02181
   Rhea 15817

85. D-alanine transaminase (ALATA_D2)
   D-alanine + pyridoxal 5'-phosphate(2-) => pyridoxamine 5'-phosphate(1-) + pyruvate  (cytosol)
   Genes: IFLNKPJJ_01313 or IFLNKPJJ_02930
   Rhea 28562

86. hypothetical enyme (HYPOE), EC 3.1.3.74
   H2O + pyridoxamine 5'-phosphate(1-) => phosphate + pyridoxaminium(1+)  (cytosol)
   Rhea 25135

87. Pyridoxal 5-phosphate phosphatase (PYDXPP), EC 3.1.3.74
   H2O + pyridoxal 5'-phosphate(2-) => phosphate + pyridoxal  (cytosol)
   Genes: IFLNKPJJ_03385 or IFLNKPJJ_04470 or IFLNKPJJ_03098 or IFLNKPJJ_03187
   Rhea 20533

88. O-Phospho-4-hydroxy-L-threonine:2-oxoglutarate aminotransferase (OHPBAT), EC 2.6.1.52
   L-glutamate(1-) + (R)-3-hydroxy-2-oxo-4-(phosphonatoooxy)butanoate <=> 2-oxoglutarate(2-) + 4-(phosphonatooxy)-L-threonine(2-)  (cytosol)
   Genes: IFLNKPJJ_02878
   Rhea 16573

89. pantothenate kinase (PNTK), EC 2.7.1.33
   ATP(4-) + (R)-pantothenate => (R)-4'-phosphonatopantothenate(3-) + ADP(3-) + hydron  (cytosol)
   Genes: IFLNKPJJ_04313
   Rhea 16373

90. Pyridoxine 5-phosphate phosphatase (PDXPP), EC 3.1.3.74
   H2O + pyridoxine 5'-phosphate(2-) => phosphate + pyridoxine  (cytosol)
   Genes: IFLNKPJJ_03098
   Rhea 25112

91. pyridoxine kinase (PYDXNK), EC 2.7.1.35
   ATP(4-) + pyridoxine => ADP(3-) + hydron + pyridoxine 5'-phosphate(2-)  (cytosol)
   Genes: IFLNKPJJ_01444
   Rhea 25108

92. pyridoxine 5'-phosphate oxidase (PDX5POi), EC 1.4.3.5
   dioxygen + pyridoxine 5'-phosphate(2-) => hydrogen peroxide + pyridoxal 5'-phosphate(2-)  (cytosol)
   Genes: IFLNKPJJ_02181
   Rhea 15149

93. nicotinamidase (NNAM), EC 3.5.1.19
   H2O + nicotinamide => nicotinate + ammonium  (cytosol)
   Genes: IFLNKPJJ_02049
   Rhea 14545

94. nicotinic acid mononucleotide pyrophosphorylase (NAMNPP), EC 6.3.4.21
   ATP(4-) + H2O + nicotinate + 5-O-phosphonato-alpha-D-ribofuranosyl diphosphate(5-) => ADP(3-) + nicotinate D-ribonucleotide(2-) + phosphate + diphosphate(3-)  (cytosol)
   Genes: IFLNKPJJ_02854
   Rhea 36163

95. triphosphoribosyl-dephospho-CoA synthase (TPRDCOAS), EC 2.4.2.52
   ATP(4-) + 3'-dephospho-CoA(2-) => 2'-(5-triphosphoribosyl)-3'-dephospho-CoA(6-) + adenine  (cytosol)
   Genes: IFLNKPJJ_03245
   Rhea 15117

96. thiamine-phosphate kinase (TMPK), EC 2.7.4.16
   ATP(4-) + thiamine(1+) monophosphate(2-) => ADP(3-) + thiamine(1+) diphosphate(3-)  (cytosol)
   Genes: IFLNKPJJ_03414
   Rhea 15913

97. thiamin pyrophosphatase (TDP), EC 3.6.1, 3.6.1.-, 3.6.1.15
   H2O + thiamine(1+) diphosphate(3-) => hydron + phosphate + thiamine(1+) monophosphate(2-)  (cytosol)
   Genes: IFLNKPJJ_02652
   Rhea 27998

98. riboflavin synthase (RBFSb), EC 2.5.1.9
   2 6,7-dimethyl-8-(1-D-ribityl)lumazine => 5-amino-6-(D-ribitylamino)uracil + riboflavin  (cytosol)
   Genes: IFLNKPJJ_02156
   Rhea 20772

99. hydroxymethylpyrimidine kinase (ATP) (HMPK1), EC 2.7.1.49
   4-amino-5-hydroxymethyl-2-methylpyrimidine + ATP(4-) => 4-amino-2-methyl-5-phosphonatooxymethylpyrimidine(2-) + ADP(3-) + hydron  (cytosol)
   Genes: IFLNKPJJ_01753 or IFLNKPJJ_01444
   Rhea 23096

100. phosphomethylpyrimidine kinase (PMPK), EC 2.7.4.7
   4-amino-2-methyl-5-phosphonatooxymethylpyrimidine(2-) + ATP(4-) => 4-amino-2-methyl-5-diphosphonatooxymethylpyrimidine(3-) + ADP(3-)  (cytosol)
   Genes: IFLNKPJJ_01753
   Rhea 19893

101. 2-Methyl-4-amino-5-hydroxymethylpyrimidine diphosphatase (2MAHMP)
   4-amino-2-methyl-5-diphosphonatooxymethylpyrimidine(3-) + H2O => 4-amino-2-methyl-5-phosphonatooxymethylpyrimidine(2-) + hydron + phosphate  (cytosol)
   Genes: IFLNKPJJ_03385 or IFLNKPJJ_02652
   Rhea 27914

102. isochorismate synthase (ICHORS), EC 5.4.4.2
   chorismate(2-) <=> isochorismate(2-)  (cytosol)
   Genes: IFLNKPJJ_01584
   Rhea 18985

103. isochorismatase (ICHORT), EC 3.3.2.1
   H2O + isochorismate(2-) => 2,3-dihydroxy-2,3-dihydrobenzoate + pyruvate  (cytosol)
   Genes: IFLNKPJJ_03266

104. glutamate-1-semialdehyde aminotransferase (G1SAT), EC 5.4.3.8
   (S)-4-amino-5-oxopentanoic acid <=> 5-aminolevulinic acid  (cytosol)
   Genes: IFLNKPJJ_03633
   Rhea 14265

105. porphobilinogen synthase (PPBNGS), EC 4.2.1.24
   2 5-aminolevulinic acid => 2 H2O + hydron + porphobilinogen(1-)  (cytosol)
   Genes: IFLNKPJJ_03461
   Rhea 24064

106. hydroxymethylbilane synthase (HMBS), EC 2.5.1.61, 4.3.1.8
   H2O + 4 porphobilinogen(1-) => preuroporphyrinogen(8-) + 4 ammonium  (cytosol)
   Genes: IFLNKPJJ_04490
   Rhea 13185

107. uroporphyrinogen-III synthase (UPP3S), EC 4.2.1.75
   preuroporphyrinogen(8-) => H2O + uroporphyrinogen III(8-)  (cytosol)
   Genes: IFLNKPJJ_04491
   Rhea 18965

108. uroporphyrinogen methyltransferase (UPP3MT), EC 2.1.1.107
   2 (S)-S-adenosyl-L-methionine + uroporphyrinogen III(8-) => 2 S-adenosyl-L-homocysteine zwitterion + precorrin-2(7-) + hydron  (cytosol)
   Genes: IFLNKPJJ_00422

109. 4-amino-4-deoxychorismate synthase (ADCS), EC 2.6.1.85
   chorismate(2-) + L-glutamine => 4-amino-4-deoxychorismate(1-) + L-glutamate(1-)  (cytosol)
   Genes: IFLNKPJJ_02013 and IFLNKPJJ_00430
   Rhea 11672

110. 4-aminobenzoate synthase (ADCL), EC 4.1.3.38
   4-amino-4-deoxychorismate(1-) => 4-aminobenzoate + hydron + pyruvate  (cytosol)
   Genes: IFLNKPJJ_02690 or IFLNKPJJ_04234
   Rhea 16201

111. dihydropteroate synthase (DHPS2_1), EC 2.5.1.15
   4-aminobenzoate + (2-amino-4-hydroxy-7,8-dihydropteridin-6-yl)methyl diphosphate(3-) => 7,8-dihydropteroate + diphosphate(3-)  (cytosol)
   Genes: IFLNKPJJ_00607

112. dihydrofolate synthase (DHFS), EC 6.3.2.12, 6.3.2.17
   ATP(4-) + 7,8-dihydropteroate + L-glutamate(1-) => ADP(3-) + dihydrofolate(2-) + hydron + phosphate  (cytosol)
   Genes: IFLNKPJJ_01535
   Rhea 23584

113. p-aminobenzoyl-glutamate hydrolase (4ABZGLUH)
   N-(4-aminobenzoyl)-L-glutamate + H2O <=> 4-aminobenzoate + L-glutamate(1-)  (cytosol)
   Genes: IFLNKPJJ_02452 and IFLNKPJJ_02451
   Rhea 35495

114. gamma-glutamylcysteine synthetase (GLUCYS), EC 6.3.2.2
   ATP(4-) + L-cysteine zwitterion + L-glutamate(1-) => ADP(3-) + L-gamma-glutamyl-L-cysteinate(1-) + hydron + phosphate  (cytosol)
   Genes: IFLNKPJJ_01204
   Rhea 13285

115. glutathione synthetase (GTHS), EC 6.3.2.3
   ATP(4-) + L-gamma-glutamyl-L-cysteinate(1-) + glycine => ADP(3-) + glutathionate(1-) + hydron + phosphate  (cytosol)
   Genes: IFLNKPJJ_00912
   Rhea 13557

116. nicotinamide-nucleotide amidase (NMNDA), EC 3.5.1.42
   H2O + NMN(-) => ammonium + nicotinate D-ribonucleotide(2-)  (cytosol)
   Genes: IFLNKPJJ_01191
   Rhea 12400

117. NAD synthase (nh3) (NADS1), EC 6.3.1.5, 6.3.5.1
   ATP(4-) + deamido-NAD(2-) + ammonium => adenosine 5'-monophosphate(2-) + hydron + NAD(1-) + diphosphate(3-)  (cytosol)
   Genes: IFLNKPJJ_02077
   Rhea 21188

118. 1-Deoxy-D-xylulose kinase (DXYLK), EC 2.7.1
   ATP(4-) + 1-deoxy-D-xylulose => ADP(3-) + 1-deoxy-D-xylulose 5-phosphate(2-) + hydron  (cytosol)
   Genes: IFLNKPJJ_00186
   Rhea 27990

119. 3-methyl-2-oxobutanoate hydroxymethyltransferase (MOHMT), EC 2.1.2.11
   3-methyl-2-oxobutanoate + H2O + (6R)-5,10-methylenetetrahydrofolate(2-) => 2-dehydropantoate + (6S)-5,6,7,8-tetrahydrofolate(2-)  (cytosol)
   Genes: IFLNKPJJ_03656
   Rhea 11824

120. thiamine kinase (TMK), EC 2.7.1.89
   ATP(4-) + thiamine(1+) => ADP(3-) + hydron + thiamine(1+) monophosphate(2-)  (cytosol)
   Genes: IFLNKPJJ_02680
   Rhea 12012

121. Chorismate pyruvate lyase (CHRPL), EC 4.1.3.40
   chorismate(2-) => 4-hydroxybenzoate + pyruvate  (cytosol)
   Genes: IFLNKPJJ_04234 or IFLNKPJJ_02690
   Rhea 16505

122. L-aspartate oxidase (ASPO3)
   L-aspartate(1-) + ubiquinone-8 => hydron + iminoaspartate + ubiquinol-8  (cytosol)
   Genes: IFLNKPJJ_01290
   Rhea 28683

123. quinolinate synthase (QULNS_1), EC 2.5.1.72
   glycerone phosphate(2-) + iminoaspartate => 2 H2O + phosphate + quinolinate(2-)  (cytosol)
   Genes: IFLNKPJJ_03114
   Rhea 25888

124. L-aspartate oxidase (ASPO5), EC 1.5.99
   L-aspartate(1-) + fumarate(2-) => hydron + iminoaspartate + succinate(2-)  (cytosol)
   Genes: IFLNKPJJ_01290
   Rhea 30043

125. L-aspartate oxidase (ASPO4)
   L-aspartate(1-) + menaquinone-8 => hydron + iminoaspartate + menaquinol-8  (cytosol)
   Genes: IFLNKPJJ_01290
   Rhea 29191

126. L-aspartate oxidase (ASPO6), EC 1.4.3.16
   L-aspartate(1-) + dioxygen => hydrogen peroxide + hydron + iminoaspartate  (cytosol)
   Genes: IFLNKPJJ_01290
   Rhea 25876

127. 2,3-dihydroxybenzoylserine hydrolase (DHBSH)
   N-(2,3-dihydroxybenzoyl)-L-serinate + H2O => 2,3-dihydroxybenzoate + L-serine  (cytosol)

128. NMN nucleosidase (NMNN), EC 3.2.2.14
   H2O + NMN(-) => hydron + nicotinamide + D-ribofuranose 5-phosphate(2-)  (cytosol)
   Rhea 23140

129. adenosylmethionine-8-amino-7-oxononanoate transaminase (AMAOTr), EC 2.6.1.62
   (8S)-8-amino-7-oxononanoic acid zwitterion + (S)-S-adenosyl-L-methionine <=> S-adenosyl-4-methylthio-2-oxobutanoate + (7R,8S)-7,8-diammoniononanoate  (cytosol)
   Genes: IFLNKPJJ_03046

130. dethiobiotin synthase (DBTS), EC 6.3.3.3
   ATP(4-) + CO2 + (7R,8S)-7,8-diammoniononanoate => ADP(3-) + (4R,5S)-dethiobiotin(1-) + 3 hydron + phosphate  (cytosol)
   Genes: IFLNKPJJ_03042
   Rhea 15805

131. glutathione hydralase (periplasmic) (GTHRDHpp), EC 3.4.19, 3.4.19.13
   glutathionate(1-) + H2O => L-cysteinylglycine zwitterion + L-glutamate(1-)  (periplasm)
   Genes: IFLNKPJJ_00347
   Rhea 28807

132. Malonyl-CoA methyltransferase (MALCOAMT)
   (S)-S-adenosyl-L-methionine + malonyl-CoA(5-) => S-adenosyl-L-homocysteine zwitterion + malonyl-CoA methyl ester(4-)  (cytosol)
   Genes: IFLNKPJJ_03043

133. tyrosine lyase (TYRL), EC 4.1.99.19
   (S)-S-adenosyl-L-methionine + NADPH(4-) + L-tyrosine => p-cresol + 5'-deoxyadenosine + dehydroglycinate + hydron + L-methionine + NADP(3-)  (cytosol)
   Genes: IFLNKPJJ_04297

134. carboxy-S-adenosyl-L-methionine synthase (CXSAMS)
   (S)-S-adenosyl-L-methionine + prephenate(2-) => S-adenosyl-S-carboxymethyl-L-homocysteine dizwitterion + H2O + keto-phenylpyruvate  (cytosol)
   Genes: IFLNKPJJ_01952

135. 4-Hydroxy-L-threonine kinase (4HTHRK), EC 2.7.1
   4-hydroxy-L-threonine + ATP(4-) => ADP(3-) + hydron + 4-(phosphonatooxy)-L-threonine(2-)  (cytosol)
   Genes: IFLNKPJJ_03784
   Rhea 28787

136. GTP cyclohydrolase II (25drapp) (GTPCII2), EC 3.5.4.25
   GTP(4-) + 3 H2O => 2,5-diamino-6-(1-D-ribosylamino)pyrimidin-4(3H)-one 5'-phosphate(2-) + formate + 2 hydron + diphosphate(3-)  (cytosol)
   Genes: IFLNKPJJ_02513

137. GTP diphosphokinase (GTPDPK), EC 2.7.6.5
   ATP(4-) + GTP(4-) => adenosine 5'-monophosphate(2-) + guanosine 3'-diphosphate 5'-triphosphate(7-) + hydron  (cytosol)
   Genes: IFLNKPJJ_01101
   Rhea 22088

138. guanosine 3'-diphosphate 5'-triphosphate 3'-diphosphatase (GDPTPDP), EC 3.1.7.2
   guanosine 3'-diphosphate 5'-triphosphate(7-) + H2O => GTP(4-) + diphosphate(3-)  (cytosol)
   Genes: IFLNKPJJ_00098
   Rhea 33055

139. GTP cyclohydrolase I (GTPCI), EC 3.5.4.16
   GTP(4-) + H2O => 7,8-dihydroneopterin 3'-triphosphate(4-) + formate + hydron  (cytosol)
   Genes: IFLNKPJJ_01703
   Rhea 17473

140. Dihydroneopterin triphosphate pyrophosphatase (DNTPPA), EC 3.6.1.67
   7,8-dihydroneopterin 3'-triphosphate(4-) + H2O => 7,8-dihydroneopterin 3'-phosphate(2-) + hydron + diphosphate(3-)  (cytosol)
   Genes: IFLNKPJJ_01957 or IFLNKPJJ_03689
   Rhea 25302

141. dihydroneopterin triphosphate 2'-epimerase (DHPTPE), EC 5.1.99.
   7,8-dihydroneopterin 3'-triphosphate(4-) <=> 7,8-dihydromonapterin 3-triphosphate(4-)  (cytosol)
   Genes: IFLNKPJJ_01547
   Rhea 28346

142. 6-carboxy-5,6,7,8-tetrahydropterin synthase (CPH4S), EC 4.1.2.50
   7,8-dihydroneopterin 3'-triphosphate(4-) + H2O => acetaldehyde + 5,6,7,8-tetrahydropterin-6-carboxylate + hydron + triphosphate(4-)  (cytosol)
   Genes: IFLNKPJJ_01120
   Rhea 27966

143. guanosine-3',5'-bis(diphosphate) 3'-diphosphatase (PPGPPDP), EC 3.1.7.2
   H2O + guanosine 3',5'-bis(diphosphate)(6-) => GDP(3-) + diphosphate(3-)  (cytosol)
   Genes: IFLNKPJJ_00098
   Rhea 14253

144. GDP diphosphokinase (GDPDPK), EC 2.7.6.5
   ATP(4-) + GDP(3-) => adenosine 5'-monophosphate(2-) + hydron + guanosine 3',5'-bis(diphosphate)(6-)  (cytosol)
   Genes: IFLNKPJJ_01101 or IFLNKPJJ_00098
   Rhea 28098